# Novobiocin biosynthesis - Acetobacter pasteurianus IFO 3283-03
KEGG pathway apf00401
Organism: Acetobacter pasteurianus IFO 3283-03 (Prokaryotes > Bacteria > Alphaproteobacteria > Acetobacter)
Genes are placed on KEGG's reference pathway by orthology. The organism may not use every step.
Class: Metabolism > Biosynthesis of other secondary metabolites

Reactions:
  L-Tyrosine <=> 3-(4-Hydroxyphenyl)pyruvate. L-Tyrosine + 2-Oxoglutarate <=> 3-(4-Hydroxyphenyl)pyruvate + L-Glutamate (R00734, EC 2.6.1.1, 2.6.1.9). Catalysed by aspartate aminotransferase: APA03_19530, APA03_19540, APA03_20750; histidinol-phosphate aminotransferase: APA03_23090.
  Prephenate => 3-(4-Hydroxyphenyl)pyruvate. Prephenate + NAD+ <=> 3-(4-Hydroxyphenyl)pyruvate + CO2 + NADH + H+ (R01728, EC 1.3.1.12). Catalysed by cyclohexadieny/prephenate dehydrogenase: APA03_02020.

Compounds on the reference map, across all species:
L-Tyrosine; L-Proline; Prephenate; 3-(4-Hydroxyphenyl)pyruvate; Coumermycin A1; Novobiocin; Clorobiocin; 3-Dimethylallyl-4-hydroxyphenylpyruvate; 3-Dimethylallyl-4-hydroxymandelic acid; 3-Dimethylallyl-4-hydroxybenzoate; 3-Dimethylallyl-4-hydroxybenzaldehyde; 3-Dimethylallyl-beta-hydroxy-L-tyrosyl-[pcp]; L-Tyrosyl-[pcp]; beta-Hydroxy-L-tyrosyl-[pcp]; beta-Keto-L-tyrosyl-[pcp]; 2-Hydroxy-beta-keto-L-tyrosyl-[pcp]; 3-Amino-4,7-dihydroxycoumarin; 3-Amino-4,7-dihydroxy-8-chlorocoumarin; L-Prolyl-[pcp]; Chlorobiocic acid; Novclobiocin 105; Novclobiocin 104; Novobiocic acid; Demethyldecarbamoylnovobiocin; Decarbamoylnovobiocin; 3-Methylpyrrole-2,4-dicarboxylic acid; Coumermic acid; Coumermycin D; dTDP-5-dimethyl-L-lyxose; Pyrrole-2-carbonyl-[pcp]; 8-Demethylnovobiocic acid; 5-[[(4,7-Dihydroxy-2-oxo-2H-1-benzopyran-3-yl)amino]carbonyl]-4-methyl-1H-pyrrole-3-carboxylate

Drugs:
  Coumermycin (USAN)

Related pathways:
  Arginine and proline metabolism; Phenylalanine, tyrosine and tryptophan biosynthesis; Polyketide sugar unit biosynthesis
